Reactions with no subsystem in Lysobacter antibioticus (part 1 of 2)
Subsystem of KBase model GCF_001442535.1, a genome-scale metabolic model of Lysobacter antibioticus. It holds 195 reactions and 188 genes.

reaction | equation | compartment | EC | gene rule | PMID
FACOAL160(ISO) | ATP + CoA + fa6 → PPi + AMP + fa6coa | cytosol | 6.2.1.3 | GLA29479_RS07520 and GLA29479_RS12575 and GLA29479_RS08085 and GLA29479_RS14285 and GLA29479_RS07565 and GLA29479_RS13060 and GLA29479_RS07530 | -
isohexadecanoyl-1-acylglycerol-3-phosphate O-acyltransferase | fa6coa + 1-isohexadecanoyl-sn-glycerol 3-phosphate → CoA + H+ + 1,2-diisohexadecanoyl-sn-glycerol 3-phosphate | cytosol | 2.3.1.51 | GLA29479_RS09930 and GLA29479_RS02270 | -
isohexadecanoyl-phosphatidate cytidylyltransferase | CTP + 1,2-diisohexadecanoyl-sn-glycerol 3-phosphate ⇌ PPi + H+ + CDP-1,2-diisohexadecanoylglycerol | cytosol | 2.7.7.41 | GLA29479_RS09925 and GLA29479_RS20020 | -
isohexadecanoyl-CDPdiacylglycerol-serine O-phosphatidyltransferase | L-Serine + CDP-1,2-diisohexadecanoylglycerol → CMP + 2 H+ + Diisohexadecanoylphosphatidylserine | cytosol | 2.7.8.8 | GLA29479_RS09025 and GLA29479_RS01115 | -
isohexadecanoyl-phosphatidylserine decarboxylase | 2 H+ + Diisohexadecanoylphosphatidylserine ⇌ CO2 + Diisohexadecanoylphosphatidylethanolamine | cytosol | 4.1.1.65 | GLA29479_RS00780 | -
isohexadecanoyl-CDPdiacylglycerol:sn-glycerol-3-phosphate 3-phosphatidyltransferase | Glycerol-3-phosphate + CDP-1,2-diisohexadecanoylglycerol ⇌ CMP + Diisohexadecanoylphosphatidylglycerophosphate | cytosol | 2.7.8.5 | GLA29479_RS07130 and GLA29479_RS09935 and GLA29479_RS09960 | -
isohexadecanoyl-Diacylglycerol kinase | ATP + 1,2-Diisohexadecanoyl-sn-glycerol ⇌ ADP + 1,2-diisohexadecanoyl-sn-glycerol 3-phosphate | cytosol | 2.7.1.107 | GLA29479_RS22005 | -
isohexadecanoyl-glycerol-3-phosphate O-acyltransferase | Glycerol-3-phosphate + fa6coa → CoA + 1-isohexadecanoyl-sn-glycerol 3-phosphate | cytosol | 2.3.1.15 | GLA29479_RS05460 or GLA29479_RS09550 | -
14-methyl-pentadecanoyl-ACP:[acyl-carrier-protein] transferase | CoA + 2 H+ + 14-methyl-pentadecanoyl-ACP ⇌ fa6coa + ACP | cytosol | 2.3.1.0 | GLA29479_RS21710 and GLA29479_RS07510 | -
[Acyl-carrier-protein] acetyltransferase | CoA + Myristoyl-ACP ⇌ Myristoyl-CoA + ACP | cytosol | - | GLA29479_RS21710 and GLA29479_RS07510 | -
myristoyl-glycerol-3-phosphate O-acyltransferase | Glycerol-3-phosphate + Myristoyl-CoA → CoA + 1-tetradecanoyl-sn-glycerol 3-phosphate | cytosol | 2.3.1.15 | GLA29479_RS05460 or GLA29479_RS09550 | -
myristoyl-1-acylglycerol-3-phosphate O-acyltransferase | H+ + Myristoyl-CoA + 1-tetradecanoyl-sn-glycerol 3-phosphate → CoA + 1,2-ditetradecanoyl-sn-glycerol 3-phosphate | cytosol | 2.3.1.51 | GLA29479_RS09930 and GLA29479_RS02270 | -
stearyl-ACP:[acyl-carrier-protein] transferase | CoA + H+ + Octodecanoyl-ACP ⇌ strcoa + ACP | cytosol | 2.3.1.3 | GLA29479_RS21710 and GLA29479_RS07510 | -
stearoyl-1-acylglycerol-3-phosphate O-acyltransferase | H+ + strcoa + 1-octadecanoyl-sn-glycerol 3-phosphate → CoA + 1,2-dioctadecanoyl-sn-glycerol 3-phosphate | cytosol | 2.3.1.51 | GLA29479_RS09930 and GLA29479_RS02270 | -
13-methyl-tetra-decanoyl-ACP:[acyl-carrier-protein] transferase | CoA + 2 H+ + 13-methyl-tetra-decanoyl-ACP ⇌ fa3coa + ACP | cytosol | 2.3.1.0 | GLA29479_RS21710 and GLA29479_RS07510 | -
isopentadecanoyl-glycerol-3-phosphate O-acyltransferase | Glycerol-3-phosphate + fa3coa → CoA + 1-isopentadecanoyl-sn-glycerol 3-phosphate | cytosol | 2.3.1.15 | GLA29479_RS05460 or GLA29479_RS09550 | -
isopentadecanoyl-1-acylglycerol-3-phosphate O-acyltransferase | fa3coa + 1-isopentadecanoyl-sn-glycerol 3-phosphate → CoA + H+ + 1,2-diisopentadecanoyl-sn-glycerol 3-phosphate | cytosol | 2.3.1.51 | GLA29479_RS09930 and GLA29479_RS02270 | -
isopentadecanoyl-Diacylglycerol kinase | ATP + 1,2-Diisopentadecanoyl-sn-glycerol ⇌ ADP + 1,2-diisopentadecanoyl-sn-glycerol 3-phosphate | cytosol | 2.7.1.107 | GLA29479_RS22005 | -
isopentadecanoyl-phosphatidate cytidylyltransferase | CTP + 1,2-diisopentadecanoyl-sn-glycerol 3-phosphate ⇌ PPi + H+ + CDP-1,2-diisopentadecanoylglycerol | cytosol | 2.7.7.41 | GLA29479_RS09925 and GLA29479_RS20020 | -
isopentadecanoyl-CDPdiacylglycerol:sn-glycerol-3-phosphate 3-phosphatidyltransferase | Glycerol-3-phosphate + CDP-1,2-diisopentadecanoylglycerol ⇌ CMP + Diisopentadecanoylphosphatidylglycerophosphate | cytosol | 2.7.8.5 | GLA29479_RS07130 and GLA29479_RS09935 and GLA29479_RS09960 | -
isopentadecanoyl-CDPdiacylglycerol-serine O-phosphatidyltransferase | L-Serine + CDP-1,2-diisopentadecanoylglycerol → CMP + 2 H+ + Diisopentadecanoylphosphatidylserine | cytosol | 2.7.8.8 | GLA29479_RS09025 and GLA29479_RS01115 | -
isopentadecanoyl-phosphatidylserine decarboxylase | 2 H+ + Diisopentadecanoylphosphatidylserine ⇌ CO2 + Diisopentadecanoylphosphatidylethanolamine | cytosol | 4.1.1.65 | GLA29479_RS00780 | -
2-methylbutanoyl-CoA:[acyl-carrier-protein] transferase | 2-Methylbutyryl-CoA + ACP ⇌ CoA + H+ + 2-methylbutyryl-ACP | cytosol | 2.3.1.0 | GLA29479_RS21710 and GLA29479_RS07510 | -
4-methyl-3-oxo-hexanoyl-ACP:malonyl-[acyl-carrier-protein] C-acyltransferase (decarboxylating) | Malonyl-acyl-carrierprotein- + 2-methylbutyryl-ACP → CO2 + ACP + 4-methyl-3-oxo-hexanoyl-ACP | cytosol | 2.3.1.0 | GLA29479_RS21695 and GLA29479_RS21715 | -
2-methylpropionyl-CoA:[acyl-carrier-protein] transferase | Isobutyryl-CoA + ACP ⇌ CoA + H+ + isobutyryl-ACP | cytosol | 2.3.1.0 | GLA29479_RS21710 and GLA29479_RS07510 | -
2-methylpropionyl-ACP:malonyl-[acyl-carrier-protein] C-acyltransferase (decarboxylating) | Malonyl-acyl-carrierprotein- + isobutyryl-ACP → CO2 + ACP + 4-methyl-3-oxo-pentanoyl-ACP | cytosol | 2.3.1.0 | GLA29479_RS21695 and GLA29479_RS21715 | -
14-methyl-hexa-decanoyl-ACP:[acyl-carrier-protein] transferase | CoA + 2 H+ + 14-methyl-hexa-decanoyl-ACP ⇌ fa12coa + ACP | cytosol | 2.3.1.0 | GLA29479_RS21710 and GLA29479_RS07510 | -
anteisoheptadecanoyl-1-acylglycerol-3-phosphate O-acyltransferase | fa12coa + 1-anteisoheptadecanoyl-sn-glycerol 3-phosphate → CoA + H+ + 1,2-dianteisoheptadecanoyl-sn-glycerol 3-phosphate | cytosol | 2.3.1.51 | GLA29479_RS09930 and GLA29479_RS02270 | -
anteisoheptadecanoyl-Diacylglycerol kinase | ATP + 1,2-Dianteisoheptadecanoyl-sn-glycerol ⇌ ADP + 1,2-dianteisoheptadecanoyl-sn-glycerol 3-phosphate | cytosol | 2.7.1.107 | GLA29479_RS22005 | -
anteisoheptadecanoyl-phosphatidate cytidylyltransferase | CTP + 1,2-dianteisoheptadecanoyl-sn-glycerol 3-phosphate ⇌ PPi + H+ + CDP-1,2-dianteisoheptadecanoylglycerol | cytosol | 2.7.7.41 | GLA29479_RS09925 and GLA29479_RS20020 | -
anteisoheptadecanoyl-CDPdiacylglycerol-serine O-phosphatidyltransferase | L-Serine + CDP-1,2-dianteisoheptadecanoylglycerol → CMP + 2 H+ + Dianteisoheptadecanoylphosphatidylserine | cytosol | 2.7.8.8 | GLA29479_RS09025 and GLA29479_RS01115 | -
anteisoheptadecanoyl-phosphatidylserine decarboxylase | 2 H+ + Dianteisoheptadecanoylphosphatidylserine ⇌ CO2 + Dianteisoheptadecanoylphosphatidylethanolamine | cytosol | 4.1.1.65 | GLA29479_RS00780 | -
GramNegativeBiomass auto biomass | 35.5403 H2O + 40.1102 ATP + 0.00309647 NAD + 0.00309647 NADP + 0.00309647 CoA + 0.00309647 FAD + 0.00309647 Pyridoxal phosphate + 0.00309647 S-Adenosyl-L-methionine + 0.219088 L-Glutamate + 0.00309647 Heme + 0.00309647 Mn2+ + 0.50987 Glycine + 0.00309647 Zn2+ + 0.427934 L-Alanine + 0.135407 GTP + 0.285438 L-Lysine + 0.200831 L-Aspartate + 0.00309647 GSH + 0.00309647 Sulfate + 0.246697 L-Arginine + 0.0841036 CTP + 0.219088 L-Glutamine + 0.179456 L-Serine + 0.00309647 TPP + 0.00309647 Cu2+ + 0.127801 L-Methionine + 0.0908319 UTP + 0.00309647 Ca2+ + 0.0472019 L-Tryptophan + 0.154519 L-Phenylalanine + 0.120677 L-Tyrosine + 0.0761465 L-Cysteine + 0.00309647 Tetrahydrofolate + 0.00309647 Cl- + 0.375389 L-Leucine + 0.0106359 dATP + 0.00309647 Putrescine + 0.0792636 L-Histidine + 0.184355 L-Proline + 0.200831 L-Asparagine + 0.00309647 Co2+ + 0.352233 L-Valine + 0.211073 L-Threonine + 0.00309647 Calomide + 0.00309647 10-Formyltetrahydrofolate + 0.00309647 K+ + 0.00309647 Riboflavin + 0.0213999 dGTP + 0.00309647 Mg + 0.00309647 Spermidine + 0.241799 L-Isoleucine + 0.00309647 5-Methyltetrahydrofolate + 0.0213999 dCTP + 0.0106359 TTP + 0.00309647 Siroheme + 0.0250106 Bactoprenyl diphosphate + 0.00309647 Fe2+ + 0.00309647 fe3 + 0.00309647 ACP + 0.00309647 2-Demethylmenaquinone 8 + 0.0250106 core oligosaccharide lipid A + 0.00309647 Menaquinone 8 + 0.010648 phosphatidylethanolamine dioctadecanoyl + 0.010648 Phosphatidylglycerol dioctadecanoyl + 0.00309647 Ubiquinone-8 + 0.0250106 Peptidoglycan polymer (n subunits) + 0.010648 Diisoheptadecanoylphosphatidylethanolamine + 0.010648 Dianteisoheptadecanoylphosphatidylethanolamine + 0.010648 Diisoheptadecanoylphosphatidylglycerol + 0.010648 Dianteisoheptadecanoylphosphatidylglycerol + 0.010648 Stearoylcardiolipin (B. subtilis) + 0.010648 Isoheptadecanoylcardiolipin (B. subtilis) + 0.010648 Anteisoheptadecanoylcardiolipin (B. subtilis) + Protein biosynthesis + DNA replication + RNA transcription → 40 ADP + 39.9969 Phosphate + 0.48459 PPi + 40 H+ + 0.00309647 Dimethylbenzimidazole + 0.00309647 Cobinamide + Biomass + 0.00309647 apo-ACP + 0.0250106 Peptidoglycan polymer (n-1 subunits) | cytosol | - | - | -
Peptidoglycan subunit synthesis | Undecaprenyl-diphospho-N-acetylmuramoyl--N-acetylglucosamine-L-ala-D-glu-meso-2-6-diaminopimeloyl-D-ala-D-ala + Peptidoglycan polymer (n-1 subunits) ⇌ Bactoprenyl diphosphate + Peptidoglycan polymer (n subunits) | cytosol | - | GLA29479_RS00680 and GLA29479_RS18450 and GLA29479_RS20825 | -
anteisoheptadecanoyl-CDPdiacylglycerol:sn-glycerol-3-phosphate 3-phosphatidyltransferase | Glycerol-3-phosphate + CDP-1,2-dianteisoheptadecanoylglycerol ⇌ CMP + Dianteisoheptadecanoylphosphatidylglycerophosphate | cytosol | 2.7.8.5 | GLA29479_RS07130 and GLA29479_RS09935 and GLA29479_RS09960 | -
anteisoheptadecanoyl-Phosphatidylglycerophosphate phosphohydrolase | H2O + Dianteisoheptadecanoylphosphatidylglycerophosphate → Phosphate + H+ + Dianteisoheptadecanoylphosphatidylglycerol | cytosol | 3.1.3.27 | - | -
anteisoheptadecanoyl-cardiolipin synthase | 2 Dianteisoheptadecanoylphosphatidylglycerol ⇌ Glycerol + Anteisoheptadecanoylcardiolipin (B. subtilis) | cytosol | - | GLA29479_RS10530 and GLA29479_RS05950 | -
stearoyl-cardiolipin synthase | 2 Phosphatidylglycerol dioctadecanoyl ⇌ Glycerol + Stearoylcardiolipin (B. subtilis) | cytosol | - | GLA29479_RS10530 and GLA29479_RS05950 | -
isoheptadecanoyl-cardiolipin synthase | 2 Diisoheptadecanoylphosphatidylglycerol ⇌ Glycerol + Isoheptadecanoylcardiolipin (B. subtilis) | cytosol | - | GLA29479_RS10530 and GLA29479_RS05950 | -
myristoyl-cardiolipin synthase | 2 Phosphatidylglycerol ditetradecanoyl ⇌ Glycerol + Myristoylcardiolipin (B. subtilis) | cytosol | - | GLA29479_RS10530 and GLA29479_RS05950 | -
isohexadecanoyl-cardiolipin synthase | 2 Diisohexadecanoylphosphatidylglycerol ⇌ Glycerol + Isohexadecanoylcardiolipin (B. subtilis) | cytosol | - | GLA29479_RS10530 and GLA29479_RS05950 | -
isopentadecanoyl-cardiolipin synthase | 2 Diisopentadecanoylphosphatidylglycerol ⇌ Glycerol + Isopentadecanoylcardiolipin (B. subtilis) | cytosol | - | GLA29479_RS10530 and GLA29479_RS05950 | -
palmitoyl-cardiolipin synthase | 2 Phosphatidylglycerol dihexadecanoyl ⇌ Glycerol + Palmitoylcardiolipin (B. subtilis) | cytosol | - | GLA29479_RS10530 and GLA29479_RS05950 | -
isotetradecanoyl-cardiolipin synthase | 2 Diisotetradecanoylphosphatidylglycerol ⇌ Glycerol + Isotetradecanoylcardiolipin (B. subtilis) | cytosol | - | GLA29479_RS10530 and GLA29479_RS05950 | -
anteisopentadecanoyl-cardiolipin synthase | 2 Dianteisopentadecanoylphosphatidylglycerol ⇌ Glycerol + Anteisopentadecanoylcardiolipin (B. subtilis) | cytosol | - | GLA29479_RS10530 and GLA29479_RS05950 | -
anteisoheptadecanoyl-glycerol-3-phosphate O-acyltransferase | Glycerol-3-phosphate + fa12coa → CoA + 1-anteisoheptadecanoyl-sn-glycerol 3-phosphate | cytosol | 2.3.1.15 | GLA29479_RS05460 or GLA29479_RS09550 | -
12-methyl-tetra-decanoyl-ACP:[acyl-carrier-protein] transferase | CoA + 2 H+ + 12-methyl-tetra-decanoyl-ACP ⇌ fa4coa + ACP | cytosol | 2.3.1.0 | GLA29479_RS21710 and GLA29479_RS07510 | -
anteisopentadecanoyl-glycerol-3-phosphate O-acyltransferase | Glycerol-3-phosphate + fa4coa → CoA + 1-anteisopentadecanoyl-sn-glycerol 3-phosphate | cytosol | 2.3.1.15 | GLA29479_RS05460 or GLA29479_RS09550 | -
anteisopentadecanoyl-1-acylglycerol-3-phosphate O-acyltransferase | fa4coa + 1-anteisopentadecanoyl-sn-glycerol 3-phosphate → CoA + H+ + 1,2-dianteisopentadecanoyl-sn-glycerol 3-phosphate | cytosol | 2.3.1.51 | GLA29479_RS09930 and GLA29479_RS02270 | -
anteisopentadecanoyl-phosphatidate cytidylyltransferase | CTP + 1,2-dianteisopentadecanoyl-sn-glycerol 3-phosphate ⇌ PPi + H+ + CDP-1,2-dianteisopentadecanoylglycerol | cytosol | 2.7.7.41 | GLA29479_RS09925 and GLA29479_RS20020 | -
anteisopentadecanoyl-CDPdiacylglycerol-serine O-phosphatidyltransferase | L-Serine + CDP-1,2-dianteisopentadecanoylglycerol → CMP + 2 H+ + Dianteisopentadecanoylphosphatidylserine | cytosol | 2.7.8.8 | GLA29479_RS09025 and GLA29479_RS01115 | -
anteisopentadecanoyl-phosphatidylserine decarboxylase | 2 H+ + Dianteisopentadecanoylphosphatidylserine ⇌ CO2 + Dianteisopentadecanoylphosphatidylethanolamine | cytosol | 4.1.1.65 | GLA29479_RS00780 | -
anteisopentadecanoyl-CDPdiacylglycerol:sn-glycerol-3-phosphate 3-phosphatidyltransferase | Glycerol-3-phosphate + CDP-1,2-dianteisopentadecanoylglycerol ⇌ CMP + Dianteisopentadecanoylphosphatidylglycerophosphate | cytosol | 2.7.8.5 | GLA29479_RS07130 and GLA29479_RS09935 and GLA29479_RS09960 | -
anteisopentadecanoyl-Diacylglycerol kinase | ATP + 1,2-Dianteisopentadecanoyl-sn-glycerol ⇌ ADP + 1,2-dianteisopentadecanoyl-sn-glycerol 3-phosphate | cytosol | 2.7.1.107 | GLA29479_RS22005 | -
12-methyl-tridecanoyl-ACP:[acyl-carrier-protein] transferase | CoA + 2 H+ + 12-methyl-tridecanoyl-ACP ⇌ fa1coa + ACP | cytosol | 2.3.1.0 | GLA29479_RS21710 and GLA29479_RS07510 | -
isotetradecanoyl-1-acylglycerol-3-phosphate O-acyltransferase | fa1coa + 1-isotetradecanoyl-sn-glycerol 3-phosphate → CoA + H+ + 1,2-diisotetradecanoyl-sn-glycerol 3-phosphate | cytosol | 2.3.1.51 | GLA29479_RS09930 and GLA29479_RS02270 | -
isotetradecanoyl-phosphatidate cytidylyltransferase | CTP + 1,2-diisotetradecanoyl-sn-glycerol 3-phosphate ⇌ PPi + H+ + CDP-1,2-diisotetradecanoylglycerol | cytosol | 2.7.7.41 | GLA29479_RS09925 and GLA29479_RS20020 | -
isotetradecanoyl-CDPdiacylglycerol-serine O-phosphatidyltransferase | L-Serine + CDP-1,2-diisotetradecanoylglycerol → CMP + 2 H+ + Diisotetradecanoylphosphatidylserine | cytosol | 2.7.8.8 | GLA29479_RS09025 and GLA29479_RS01115 | -
isotetradecanoyl-phosphatidylserine decarboxylase | 2 H+ + Diisotetradecanoylphosphatidylserine ⇌ CO2 + Diisotetradecanoylphosphatidylethanolamine | cytosol | 4.1.1.65 | GLA29479_RS00780 | -
isotetradecanoyl-CDPdiacylglycerol:sn-glycerol-3-phosphate 3-phosphatidyltransferase | Glycerol-3-phosphate + CDP-1,2-diisotetradecanoylglycerol ⇌ CMP + Diisotetradecanoylphosphatidylglycerophosphate | cytosol | 2.7.8.5 | GLA29479_RS07130 and GLA29479_RS09935 and GLA29479_RS09960 | -
isotetradecanoyl-Diacylglycerol kinase | ATP + 1,2-Diisotetradecanoyl-sn-glycerol ⇌ ADP + 1,2-diisotetradecanoyl-sn-glycerol 3-phosphate | cytosol | 2.7.1.107 | GLA29479_RS22005 | -
isotetradecanoyl-glycerol-3-phosphate O-acyltransferase | Glycerol-3-phosphate + fa1coa → CoA + 1-isotetradecanoyl-sn-glycerol 3-phosphate | cytosol | 2.3.1.15 | GLA29479_RS05460 or GLA29479_RS09550 | -
15-methyl-hexa-decanoyl-ACP:[acyl-carrier-protein] transferase | CoA + 2 H+ + 15-methyl-hexa-decanoyl-ACP ⇌ fa11coa + ACP | cytosol | 2.3.1.0 | GLA29479_RS21710 and GLA29479_RS07510 | -
isoheptadecanoyl-glycerol-3-phosphate O-acyltransferase | Glycerol-3-phosphate + fa11coa → CoA + 1-isoheptadecanoyl-sn-glycerol 3-phosphate | cytosol | 2.3.1.15 | GLA29479_RS05460 or GLA29479_RS09550 | -
isoheptadecanoyl-1-acylglycerol-3-phosphate O-acyltransferase | fa11coa + 1-isoheptadecanoyl-sn-glycerol 3-phosphate → CoA + H+ + 1,2-diisoheptadecanoyl-sn-glycerol 3-phosphate | cytosol | 2.3.1.51 | GLA29479_RS09930 and GLA29479_RS02270 | -
isoheptadecanoyl-Diacylglycerol kinase | ATP + 1,2-Diisoheptadecanoyl-sn-glycerol ⇌ ADP + 1,2-diisoheptadecanoyl-sn-glycerol 3-phosphate | cytosol | 2.7.1.107 | GLA29479_RS22005 | -
isoheptadecanoyl-phosphatidate cytidylyltransferase | CTP + 1,2-diisoheptadecanoyl-sn-glycerol 3-phosphate ⇌ PPi + H+ + CDP-1,2-diisoheptadecanoylglycerol | cytosol | 2.7.7.41 | GLA29479_RS09925 and GLA29479_RS20020 | -
isoheptadecanoyl-CDPdiacylglycerol-serine O-phosphatidyltransferase | L-Serine + CDP-1,2-diisoheptadecanoylglycerol → CMP + 2 H+ + Diisoheptadecanoylphosphatidylserine | cytosol | 2.7.8.8 | GLA29479_RS09025 and GLA29479_RS01115 | -
isoheptadecanoyl-phosphatidylserine decarboxylase | 2 H+ + Diisoheptadecanoylphosphatidylserine ⇌ CO2 + Diisoheptadecanoylphosphatidylethanolamine | cytosol | 4.1.1.65 | GLA29479_RS00780 | -
isoheptadecanoyl-CDPdiacylglycerol:sn-glycerol-3-phosphate 3-phosphatidyltransferase | Glycerol-3-phosphate + CDP-1,2-diisoheptadecanoylglycerol ⇌ CMP + Diisoheptadecanoylphosphatidylglycerophosphate | cytosol | 2.7.8.5 | GLA29479_RS07130 and GLA29479_RS09935 and GLA29479_RS09960 | -
isoheptadecanoyl-Phosphatidylglycerophosphate phosphohydrolase | H2O + Diisoheptadecanoylphosphatidylglycerophosphate → Phosphate + H+ + Diisoheptadecanoylphosphatidylglycerol | cytosol | 3.1.3.27 | - | -
3-methylbutanoyl-CoA:[acyl-carrier-protein] transferase | Isovaleryl-CoA + ACP ⇌ CoA + H+ + isovaleryl-ACP | cytosol | 2.3.1.0 | GLA29479_RS21710 and GLA29479_RS07510 | -
3-methylbutanoyl-ACP:malonyl-[acyl-carrier-protein] C-acyltransferase (decarboxylating) | Malonyl-acyl-carrierprotein- + isovaleryl-ACP → CO2 + ACP + 5-methyl-3-oxo-hexanoyl-ACP | cytosol | 2.3.1.0 | GLA29479_RS21695 and GLA29479_RS21715 | -
5-methyl-3-oxo-hexanoyl-ACP:NADP+ oxidoreductase | NADPH + H+ + 5-methyl-3-oxo-hexanoyl-ACP ⇌ NADP + 5-methyl-3-hydroxy-hexanoyl-ACP | cytosol | 1.1.1.0 | GLA29479_RS04600 and GLA29479_RS21865 and GLA29479_RS12910 and GLA29479_RS22525 and GLA29479_RS04765 and GLA29479_RS03950 and GLA29479_RS21705 | -
5-methyl-3-hydroxy-hexanoyl-ACP hydro-lyase | 5-methyl-3-hydroxy-hexanoyl-ACP → H2O + 5-methyl-trans-hex-2-enoyl-ACP | cytosol | 4.2.1.0 | - | -
5-methyl-trans-hex-2-enoyl-ACP:NADP+ oxidoreductase (A-specific) | NADPH + H+ + 5-methyl-trans-hex-2-enoyl-ACP → NADP + 5-methyl-hexanoyl-ACP | cytosol | 1.3.1.0 | - | -
5-methyl-hexanoyl-ACP:malonyl-[acyl-carrier-protein] C-acyltransferase (decarboxylating) | Malonyl-acyl-carrierprotein- + 5-methyl-hexanoyl-ACP → CO2 + ACP + 7-methyl-3-oxo-octanoyl-ACP | cytosol | 2.3.1.0 | GLA29479_RS21695 and GLA29479_RS21715 | -
7-methyl-3-oxo-octanoyl-ACP:NADP+ oxidoreductase | NADPH + H+ + 7-methyl-3-oxo-octanoyl-ACP ⇌ NADP + 7-methyl-3-hydroxy-octanoyl-ACP | cytosol | 1.1.1.0 | GLA29479_RS04600 and GLA29479_RS21865 and GLA29479_RS12910 and GLA29479_RS22525 and GLA29479_RS04765 and GLA29479_RS03950 and GLA29479_RS21705 | -
7-methyl-3-hydroxy-octanoyl-ACP hydro-lyase | 7-methyl-3-hydroxy-octanoyl-ACP → H2O + 7-methyl-trans-oct-2-enoyl-ACP | cytosol | 4.2.1.0 | - | -
7-methyl-trans-oct-2-enoyl-ACP:NADP+ oxidoreductase (A-specific) | NADPH + H+ + 7-methyl-trans-oct-2-enoyl-ACP → NADP + 7-methyl-octanoyl-ACP | cytosol | 1.3.1.0 | - | -
7-methyl-octanoyl-ACP:malonyl-[acyl-carrier-protein] C-acyltransferase (decarboxylating) | Malonyl-acyl-carrierprotein- + 7-methyl-octanoyl-ACP → CO2 + ACP + 9-methyl-3-oxo-decanoyl-ACP | cytosol | 2.3.1.0 | GLA29479_RS21695 and GLA29479_RS21715 | -
9-methyl-3-oxo-decanoyl-ACP:NADP+ oxidoreductase | NADPH + H+ + 9-methyl-3-oxo-decanoyl-ACP ⇌ NADP + 9-methyl-3-hydroxy-decanoyl-ACP | cytosol | 1.1.1.0 | GLA29479_RS04600 and GLA29479_RS21865 and GLA29479_RS12910 and GLA29479_RS22525 and GLA29479_RS04765 and GLA29479_RS03950 and GLA29479_RS21705 | -
9-methyl-3-hydroxy-decanoyl-ACP hydro-lyase | 9-methyl-3-hydroxy-decanoyl-ACP → H2O + 9-methyl-trans-dec-2-enoyl-ACP | cytosol | 4.2.1.0 | - | -
9-methyl-trans-dec-2-enoyl-ACP:NAD+ oxidoreductase (A-specific) | NADH + H+ + 9-methyl-trans-dec-2-enoyl-ACP → NAD + 9-methyl-decanoyl-ACP | cytosol | 1.3.1.0 | - | -
9-methyl-decanoyl-ACP:malonyl-[acyl-carrier-protein] C-acyltransferase (decarboxylating) | Malonyl-acyl-carrierprotein- + 9-methyl-decanoyl-ACP → CO2 + ACP + 11-methyl-3-oxo-dodecanoyl-ACP | cytosol | 2.3.1.0 | GLA29479_RS21695 and GLA29479_RS21715 | -
11-methyl-3-oxo-dodecanoyl-ACP:NADP+ oxidoreductase | NADPH + H+ + 11-methyl-3-oxo-dodecanoyl-ACP ⇌ NADP + 11-methyl-3-hydroxy-dodecanoyl-ACP | cytosol | 1.1.1.0 | GLA29479_RS04600 and GLA29479_RS21865 and GLA29479_RS12910 and GLA29479_RS22525 and GLA29479_RS04765 and GLA29479_RS03950 and GLA29479_RS21705 | -
11-methyl-3-hydroxy-dodecanoyl-ACP hydro-lyase | 11-methyl-3-hydroxy-dodecanoyl-ACP → H2O + 11-methyl-trans-dodec-2-enoyl-ACP | cytosol | 4.2.1.0 | - | -
11-methyl-trans-dodec-2-enoyl-ACP:NAD+ oxidoreductase (A-specific) | NADH + H+ + 11-methyl-trans-dodec-2-enoyl-ACP → NAD + 11-methyl-dodecanoyl-ACP | cytosol | 1.3.1.0 | - | -
11-methyl-dodecanoyl-ACP:malonyl-[acyl-carrier-protein] C-acyltransferase (decarboxylating) | Malonyl-acyl-carrierprotein- + 11-methyl-dodecanoyl-ACP → CO2 + ACP + 13-methyl-3-oxo-tetra-decanoyl-ACP | cytosol | 2.3.1.0 | GLA29479_RS21695 and GLA29479_RS21715 | -
13-methyl-3-oxo-tetra-decanoyl-ACP:NADP+ oxidoreductase | NADPH + H+ + 13-methyl-3-oxo-tetra-decanoyl-ACP ⇌ NADP + 13-methyl-3-hydroxy-tetra-decanoyl-ACP | cytosol | 1.1.1.0 | GLA29479_RS04600 and GLA29479_RS21865 and GLA29479_RS12910 and GLA29479_RS22525 and GLA29479_RS04765 and GLA29479_RS03950 and GLA29479_RS21705 | -
13-methyl-3-hydroxy-tetra-decanoyl-ACP hydro-lyase | 13-methyl-3-hydroxy-tetra-decanoyl-ACP → H2O + 13-methyl-trans-tetra-dec-2-enoyl-ACP | cytosol | 4.2.1.0 | - | -
13-methyl-trans-tetra-dec-2-enoyl-ACP:NAD+ oxidoreductase (A-specific) | NADH + H+ + 13-methyl-trans-tetra-dec-2-enoyl-ACP → NAD + 13-methyl-tetra-decanoyl-ACP | cytosol | 1.3.1.0 | - | -
13-methyl-tetra-decanoyl-ACP:malonyl-[acyl-carrier-protein] C-acyltransferase (decarboxylating) | Malonyl-acyl-carrierprotein- + 13-methyl-tetra-decanoyl-ACP → CO2 + ACP + 15-methyl-3-oxo-hexa-decanoyl-ACP | cytosol | 2.3.1.0 | GLA29479_RS21695 and GLA29479_RS21715 | -
15-methyl-3-oxo-hexa-decanoyl-ACP:NADP+ oxidoreductase | NADPH + H+ + 15-methyl-3-oxo-hexa-decanoyl-ACP ⇌ NADP + 15-methyl-3-hydroxy-hexa-decanoyl-ACP | cytosol | 1.1.1.0 | GLA29479_RS04600 and GLA29479_RS21865 and GLA29479_RS12910 and GLA29479_RS22525 and GLA29479_RS04765 and GLA29479_RS03950 and GLA29479_RS21705 | -